MGYG000315127.gff (ParkinsonLab/ChickenGIT_modeling): genome-scale metabolic model of an organism or community that the file does not name
File MGYG000315127.xml in the GitHub repository ParkinsonLab/ChickenGIT_modeling.
gapseq version: 1.4.0; Sequence DB md5sum: 954ab58 (2024-11-06, Bacteria)

The model has 742 reactions, 788 metabolites and 97 genes. Metabolites by compartment: cytosol 703, extracellular space 85.

Subsystems (reactions, genes):
- Reactions with no subsystem: 362, 11
- Exchange and demand reactions: 86, 0
- L-tryptophan degradation V (side chain pathway): 46, 2
- ethanol degradation II: 43, 2
- heterolactic fermentation: 38, 10
- BIFIDOSHUNT2: 31, 11
- Bifidobacterium shunt: 30, 11
- aromatic biogenic amine degradation (bacteria): 24, 1
- octane oxidation: 23, 1
- hypotaurine degradation: 23, 1
- limonene degradation IV (anaerobic): 23, 1
- glycolysis III (from glucose): 22, 8
- glycolysis I (from glucose 6-phosphate): 22, 8
- adenine and adenosine salvage III: 20, 3
- tRNA charging: 20, 19
- guanine and guanosine salvage: 18, 2
- glycolysis IV (plant cytosol): 18, 8
- glycolysis II (from fructose 6-phosphate): 18, 7
- acetylene degradation: 18, 2
- ethanolamine utilization: 18, 2
- pyruvate fermentation to ethanol III: 18, 1
- (S)-propane-1,2-diol degradation: 18, 2
- ethanol degradation I: 17, 1
- L-valine degradation II: 17, 1
- pyruvate fermentation to ethanol I: 17, 1
- pyruvate fermentation to ethanol II: 17, 1
- 3-methylbutanol biosynthesis (engineered): 17, 1
- pyruvate fermentation to isobutanol (engineered): 17, 1
- butanol and isobutanol biosynthesis (engineered): 17, 1
- purine ribonucleosides degradation: 16, 5
- Calvin-Benson-Bassham cycle: 15, 4
- PWY-8440: 15, 3
- adenine and adenosine salvage I: 13, 2
- gluconeogenesis I: 13, 6
- formaldehyde assimilation II (assimilatory RuMP Cycle): 13, 2
- pentose phosphate pathway (non-oxidative branch) II: 13, 2
- xanthine and xanthosine salvage: 13, 2
- adenine and adenosine salvage V: 13, 3
- purine deoxyribonucleosides degradation I: 13, 3
- adenosine nucleotides degradation II: 13, 3
- Entner-Doudoroff pathway III (semi-phosphorylative): 11, 4
- PEPTIDOGLYCANSYN-PWY2: 11, 8
- inosine 5'-phosphate degradation: 11, 2
- guanosine nucleotides degradation III: 11, 2
- salinosporamide A biosynthesis: 11, 2
- fluoroacetate and fluorothreonine biosynthesis: 11, 2
- sucrose degradation II (sucrose synthase): 9, 3
- sucrose degradation IV (sucrose phosphorylase): 9, 3
- starch biosynthesis: 9, 3
- pentose phosphate pathway (non-oxidative branch): 9, 1
- pentose phosphate pathway (partial): 9, 1
- pyrimidine deoxyribonucleosides degradation: 9, 2
- D-galactose degradation I (Leloir pathway): 8, 3
- 1,3-propanediol biosynthesis (engineered): 8, 2
- 1,3-dimethylbenzene degradation to 3-methylbenzoate: 8, 2
- 1,4-dimethylbenzene degradation to 4-methylbenzoate: 8, 2
- 3-chlorotoluene degradation II: 8, 2
- toluene degradation to benzoate: 8, 2
- di-trans,poly-cis-undecaprenyl phosphate biosynthesis: 8, 1
- guanine and guanosine salvage II: 7, 0
- adenine salvage: 7, 0
- UDP-N-acetylmuramoyl-pentapeptide biosynthesis II (lysine-containing): 7, 6
- UDP-N-acetylmuramoyl-pentapeptide biosynthesis I (meso-diaminopimelate containing): 7, 6
- UDP-N-acetyl-D-glucosamine biosynthesis I: 7, 3
- reductive glycine pathway of autotrophic CO2 fixation: 6, 2
- UDP-N-acetylmuramoyl-pentapeptide biosynthesis III (meso-diaminopimelate containing): 6, 5
- dTDP-L-rhamnose biosynthesis: 6, 3
- mandelate degradation I: 6, 1
- D-phenylglycine degradation: 6, 1
- ethylene glycol degradation: 6, 2
- L-asparagine biosynthesis III (tRNA-dependent): 5, 3
- pyruvate fermentation to butanol I: 5, 1
- GDP-mannose biosynthesis: 5, 2
- glucose and glucose-1-phosphate degradation: 5, 2
- glycogen degradation I: 5, 2
- glycogen biosynthesis I (from ADP-D-Glucose): 5, 2
- GDP-glucose biosynthesis: 5, 2
- streptomycin biosynthesis: 5, 2
- glycogen degradation II: 5, 2
- UDP-alpha-D-glucose biosynthesis I: 5, 2
- glycogen biosynthesis III (from alpha-maltose 1-phosphate): 5, 2
- glucosylglycerol biosynthesis: 5, 2
- CDP-6-deoxy-D-gulose biosynthesis: 5, 2
- 4-nitrotoluene degradation I: 5, 1
- p-cymene degradation to p-cumate: 5, 1
- (-)-dehydrodiconiferyl alcohol degradation: 5, 1
- m-cresol degradation: 5, 1
- 2,5-xylenol and 3,5-xylenol degradation: 5, 1
- pinoresinol degradation: 5, 2
- peptidoglycan maturation (meso-diaminopimelate containing): 5, 1
- (aminomethyl)phosphonate degradation: 4, 1
- glyphosate degradation III: 4, 1
- NAD salvage pathway I (PNC VI cycle): 4, 2
- formaldehyde assimilation I (serine pathway): 4, 2
- peptidoglycan recycling I: 4, 3
- myo-inositol degradation I: 4, 2
- 4-aminobutanoate degradation III: 4, 1
- ethylene glycol biosynthesis (engineered): 4, 1
- erythritol biosynthesis I: 4, 1
- sucrose degradation III (sucrose invertase): 4, 1
- 1,5-anhydrofructose degradation: 4, 1
- sucrose biosynthesis III: 4, 1
- formaldehyde oxidation I: 4, 1
- L-lysine degradation I: 4, 1
- L-lysine degradation X: 4, 1
- sedoheptulose bisphosphate bypass: 4, 1
- L-lactaldehyde degradation (anaerobic): 4, 1
- FUCDEGRA-NP: 4, 1
- 4-nitrophenol degradation I: 4, 1
- 4-hydroxyacetophenone degradation: 4, 1
- choline biosynthesis III: 4, 1
- phosphatidylcholine biosynthesis I: 4, 1
- UTP and CTP dephosphorylation II: 3, 3
- UTP and CTP dephosphorylation I: 3, 3
- pyrimidine deoxyribonucleotides biosynthesis from CTP: 3, 3
- arsenate detoxification I: 3, 4
- acetate conversion to acetyl-CoA: 3, 0
- L-isoleucine biosynthesis V: 3, 0
- cis-genanyl-CoA degradation: 3, 0
- PWY-8328: 3, 0
- glutaminyl-tRNAgln biosynthesis via transamidation: 3, 1
- mycolyl-arabinogalactan-peptidoglycan complex biosynthesis: 3, 1
- UDP-alpha-D-galactose biosynthesis: 3, 1
- (S)-lactate fermentation to propanoate, acetate and hydrogen: 3, 2
- ppGpp biosynthesis: 3, 1
- beta-alanine degradation II: 3, 1
- acrylate degradation: 3, 1
- propanoyl-CoA degradation II: 3, 1
- L-carnitine degradation III: 3, 3
- CMP-legionaminate biosynthesis I: 3, 2
- putrescine degradation I: 3, 1
- putrescine degradation IV: 3, 1
- putrescine degradation V: 3, 1
- 2,4-dinitrotoluene degradation: 3, 1
- L-valine degradation I: 3, 1
- 2'-deoxy-alpha-D-ribose 1-phosphate degradation: 3, 2
- 1,4-dichlorobenzene degradation: 3, 1
- gamma-hexachlorocyclohexane degradation: 3, 1
- resorcinol degradation: 3, 1
- pentachlorophenol degradation: 3, 1
- 4-nitrophenol degradation II: 3, 1
- 4-sulfocatechol degradation: 3, 1
- 3,5-dichlorocatechol degradation: 3, 1
- 4-chlorocatechol degradation: 3, 1
- 3-chlorocatechol degradation I (ortho): 3, 1
- 4,5-dichlorocatechol degradation: 3, 1
- 3,4,6-trichlorocatechol degradation: 3, 1
- chlorosalicylate degradation: 3, 1
- 2,4,6-trichlorophenol degradation: 3, 1
- 3-chlorocatechol degradation II (ortho): 3, 1
- 2,4,5-trichlorophenoxyacetate degradation: 3, 1
- 4-aminophenol degradation: 3, 1
- gamma-resorcylate degradation II: 3, 1
- gamma-resorcylate degradation I: 3, 1
- thioredoxin pathway: 3, 1
- arsenate detoxification III (mycothiol): 2, 3
- oleandomycin activation/inactivation: 2, 2
- poly(ribitol phosphate) wall teichoic acid biosynthesis I (B. subtilis): 2, 3
- poly(ribitol phosphate) wall teichoic acid biosynthesis II (S. aureus): 2, 3
- poly(3-O-beta-D-glucopyranosyl-N-acetylgalactosamine 1-phosphate) wall teichoic acid biosynthesis: 2, 3
- arsenate detoxification II: 2, 3
- molybdenum cofactor biosynthesis: 2, 4
- roxarsone degradation I: 2, 3
- poly(glycerol phosphate) wall teichoic acid biosynthesis: 2, 3
- PI-ABC-TRANS: 2, 3
- SO4ASSIM-PWY2: 2, 1
- NAD biosynthesis from 2-amino-3-carboxymuconate semialdehyde: 2, 1
- NAD salvage pathway II (PNC IV cycle): 2, 1
- NAD de novo biosynthesis IV (anaerobic): 2, 1
- NAD de novo biosynthesis III: 2, 1
- NAD de novo biosynthesis I (from aspartate): 2, 1
- adenine and adenosine salvage II: 2, 0
- L-lactaldehyde degradation (aerobic): 2, 1
- lactate biosynthesis (archaea): 2, 1
- L-rhamnose degradation II: 2, 1
- ammonia assimilation cycle III: 2, 0
- L-glutamine degradation I: 2, 0
- L-glutamate biosynthesis I: 2, 0
- purine nucleobases degradation II (anaerobic): 2, 1
- lactate fermentation to acetate, CO2 and hydrogen (Desulfovibrionales): 2, 1
- guanosine ribonucleotides de novo biosynthesis: 2, 1
- UTP and CTP de novo biosynthesis: 2, 1
- pyruvate fermentation to lactate: 2, 1
- PWY-8086-GS: 2, 1
- 1,2-dichloroethane degradation: 2, 2
- 4-hydroxyphenylacetate degradation: 2, 1
- methylglyoxal degradation III: 2, 2
- pyrimidine ribonucleosides salvage II: 2, 1
- pyrimidine ribonucleosides salvage III: 2, 1
- 4-hydroxymandelate degradation: 2, 0
- D-arabinose degradation I: 2, 1
- pyrimidine ribonucleosides degradation: 2, 1
- glycerol degradation III: 2, 1
- glycine betaine biosynthesis I (Gram-negative bacteria): 2, 1
- choline degradation I: 2, 1
- glycine betaine biosynthesis II (Gram-positive bacteria): 2, 1
- 4-nitrotoluene degradation II: 2, 1
- 4-chloronitrobenzene degradation: 2, 1
- 2-amino-3-carboxymuconate semialdehyde degradation to 2-hydroxypentadienoate: 2, 1
- 2-aminophenol degradation: 2, 1
- 4-deoxy-L-threo-hex-4-enopyranuronate degradation: 2, 1
- 4-coumarate degradation (anaerobic): 2, 1
- vanillin and vanillate degradation I: 2, 1
- vanillin and vanillate degradation II: 2, 1
- 4-coumarate degradation (aerobic): 2, 1
- trans-caffeate degradation (aerobic): 2, 1
- L-alanine biosynthesis III: 2, 2
- molybdopterin biosynthesis: 2, 2
- thiazole component of thiamine diphosphate biosynthesis II: 2, 2
- thiazole component of thiamine diphosphate biosynthesis I: 2, 2
- [2Fe-2S] iron-sulfur cluster biosynthesis: 2, 2
- tRNA-uridine 2-thiolation and selenation (bacteria): 2, 2
- bis(guanylyl molybdopterin) cofactor sulfurylation: 2, 2
- cytidylyl molybdenum cofactor sulfurylation: 2, 2
- THIAZOLE-SYN-GS1: 2, 2
- PWY2B4Q-9: 1, 2
- pyrimidine deoxyribonucleotides de novo biosynthesis III: 1, 2
- pyrimidine deoxyribonucleotides de novo biosynthesis I: 1, 2
- ATP biosynthesis: 1, 2
- PWY-8421: 1, 2
- PWY-8422: 1, 2
- PWY-8423: 1, 2
- EXC-STARCH-N27: 1, 2
- NA-F0F1ATPSYN: 1, 2
- methylglyoxal degradation VII: 1, 1
- trans-4-hydroxy-L-proline degradation II: 1, 1
- L-arabinose degradation III: 1, 1
- D-galacturonate degradation II: 1, 1
- D-galactarate degradation II: 1, 1
- D-glucarate degradation II: 1, 1
- D-glucuronate degradation II: 1, 1
- L-lyxonate degradation: 1, 1
- D-xylose degradation V: 1, 1
- oxalate degradation IV: 1, 1
- L-lysine fermentation to acetate and butanoate: 1, 1
- purine nucleobases degradation I (anaerobic): 1, 1
- gallate degradation III (anaerobic): 1, 1
- acetate and ATP formation from acetyl-CoA I: 1, 1
- pyruvate fermentation to acetate II: 1, 1
- glycine degradation (Stickland reaction): 1, 1
- glycine biosynthesis III: 1, 1
- UDP-N-acetyl-D-galactosamine biosynthesis I: 1, 1
- teichuronic acid biosynthesis (B. subtilis 168): 1, 1
- 4-aminobutanoate degradation I: 1, 1
- N-methylpyrrolidone degradation: 1, 1
- TCA cycle IV (2-oxoglutarate decarboxylase): 1, 1
- nicotine degradation I (pyridine pathway): 1, 1
- 4-aminobutanoate degradation II: 1, 1
- nicotine degradation II (pyrrolidine pathway): 1, 1
- 3-hydroxypropanoate cycle: 1, 1
- glyoxylate assimilation: 1, 1
- reductive acetyl coenzyme A pathway I (homoacetogenic bacteria): 1, 1
- formate assimilation into 5,10-methylenetetrahydrofolate: 1, 1
- folate polyglutamylation: 1, 1
- folate transformations I: 1, 1
- LWP-GS: 1, 1
- galactitol degradation: 1, 1
- lactose and galactose degradation I: 1, 1
- N-acetyl-D-galactosamine degradation: 1, 1
- D-galactosamine and N-acetyl-D-galactosamine degradation: 1, 1
- D-tagatose degradation: 1, 1
- aminopropanol phosphate biosynthesis II: 1, 1
- L-threonine degradation III (to methylglyoxal): 1, 1
- L-threonine degradation II: 1, 1
- UDP-beta-L-arabinose biosynthesis I (from UDP-alpha-D-xylose): 1, 1
- photorespiration II: 1, 1
- beta-(1,4)-mannan degradation: 1, 1
- beta-1,4-D-mannosyl-N-acetyl-D-glucosamine degradation: 1, 1
- pyridoxal 5'-phosphate biosynthesis I: 1, 1
- purine deoxyribonucleosides salvage: 1, 1
- dTDP-D-forosamine biosynthesis: 1, 1
- dTDP-D-desosamine biosynthesis: 1, 1
- dTDP-3-acetamido-alpha-D-fucose biosynthesis: 1, 1
- dTDP-D-olivose, dTDP-D-oliose and dTDP-D-mycarose biosynthesis: 1, 1
- dTDP-L-olivose biosynthesis: 1, 1
- dTDP-L-mycarose biosynthesis: 1, 1
- dTDP-L-megosamine biosynthesis: 1, 1
- dTDP-4-O-demethyl-beta-L-noviose biosynthesis: 1, 1
- dTDP-D-beta-fucofuranose biosynthesis: 1, 1
- dTDP-N-acetylthomosamine biosynthesis: 1, 1
- dTDP-N-acetylviosamine biosynthesis: 1, 1
- dTDP-3-acetamido-3,6-dideoxy-alpha-D-glucose biosynthesis: 1, 1
- dTDP-6-deoxy-alpha-D-allose biosynthesis: 1, 1
- dTDP-alpha-D-mycaminose biosynthesis: 1, 1
- dTDP-beta-L-4-epi-vancosamine biosynthesis: 1, 1
- dTDP-beta-L-digitoxose biosynthesis: 1, 1
- dTDP-D-ravidosamine and dTDP-4-acetyl-D-ravidosamine biosynthesis: 1, 1
- dTDP-L-daunosamine biosynthesis: 1, 1
- dTDP-sibirosamine biosynthesis: 1, 1
- pyruvate fermentation to (S)-acetoin: 1, 1
- D-carnitine degradation II: 1, 1
- L-lysine degradation IV: 1, 1
- phenylethylamine degradation I: 1, 1
- L-phenylalanine degradation II (anaerobic): 1, 1
- phenylethylamine degradation II: 1, 1
- styrene degradation: 1, 1
- phenylethanol degradation: 1, 1
- TYR-DEG-4HPAC: 1, 1
- catechol degradation to 2-hydroxypentadienoate II: 1, 1
- protocatechuate degradation III (para-cleavage pathway): 1, 1
- 4-amino-3-hydroxybenzoate degradation: 1, 1
- 2,3-dihydroxybenzoate degradation: 1, 1
- L-arginine degradation VIII (arginine oxidase pathway): 1, 1
- L-arginine degradation IX (arginine:pyruvate transaminase pathway): 1, 1
- L-threonine degradation I: 1, 1
- protocatechuate degradation I (meta-cleavage pathway): 1, 1
- cyclohexanol degradation: 1, 1
- nylon-6 oligomer degradation: 1, 1
- sulfoacetaldehyde degradation II: 1, 1
- pyruvate fermentation to butanoate: 1, 0
- reductive TCA cycle I: 1, 0
- incomplete reductive TCA cycle: 1, 0
- reductive TCA cycle II: 1, 0
- reductive monocarboxylic acid cycle: 1, 0
- pyruvate fermentation to acetone: 1, 0
- pyruvate fermentation to hexanol (engineered): 1, 0
- isopropanol biosynthesis (engineered): 1, 0
- PWY-8189: 1, 0
- PWY-8275: 1, 0
- PYR-ACCOA-FROX: 1, 0
- L-selenocysteine biosynthesis I (bacteria): 1, 1
- queuosine biosynthesis: 1, 1
- queuosine biosynthesis III (queuosine salvage): 1, 1
- acyl-[acyl-carrier protein] thioesterase pathway: 1, 1
- palmitoleate biosynthesis II (plants and bacteria): 1, 1
- palmitate biosynthesis II (type II fatty acid synthase): 1, 1
- cis-vaccenate biosynthesis: 1, 1
- stearate biosynthesis II (bacteria and plants): 1, 1
- palmitate biosynthesis I (type I fatty acid synthase): 1, 1
- palmitoleate biosynthesis I (from (5Z)-dodec-5-enoate): 1, 1
- bacterial bioluminescence: 1, 1
- mycobacterial sulfolipid biosynthesis: 1, 1
- anteiso-branched-chain fatty acid biosynthesis: 1, 1
- odd iso-branched-chain fatty acid biosynthesis: 1, 1
- even iso-branched-chain fatty acid biosynthesis: 1, 1
- PWY-8279: 1, 1
- stearate biosynthesis IV: 1, 1
- alpha-diglucosyldiacylglycerol biosynthesis: 1, 1
- tetrapyrrole biosynthesis I (from glutamate): 1, 1
- enterobacterial common antigen biosynthesis: 1, 1
- H. pylori 26695 O-antigen biosynthesis: 1, 1
- Escherichia coli serotype O:86 O antigen biosynthesis: 1, 1
- Escherichia coli serotype O:104 O antigen biosynthesis: 1, 1
- Escherichia coli serotype O:9a O antigen biosynthesis: 1, 1
- Salmonella enterica serotype O:54 O antigen biosynthesis: 1, 1
- Escherichia coli serotype O:77/Salmonella enterica serotype O:6,14 O antigen biosynthesis: 1, 1
- Salmonella enterica serotype O:18 O antigen biosynthesis: 1, 1
- Escherichia coli serotype O:85/Salmonella enterica serotype O:17 O antigen biosynthesis: 1, 1
- Salmonella enterica serotype O:6,7 O antigen biosynthesis: 1, 1
- Escherichia coli serotype O:15 O antigen biosynthesis: 1, 1
- Escherichia coli serotype O:7 O antigen biosynthesis: 1, 1
- Escherichia coli serotype O:8 O antigen biosynthesis: 1, 1
- Escherichia coli serotype O:55/Salmonella enterica serotype O:50 O antigen biosynthesis: 1, 1
- Escherichia coli serotype O:56 O antigen biosynthesis: 1, 1
- Escherichia coli serotype O:107 O antigen biosynthesis: 1, 1
- Escherichia coli serotype O:117 O antigen biosynthesis: 1, 1
- Escherichia coli serotype O:111/Salmonella enterica serotype O:35 O antigen biosynthesis: 1, 1
- Escherichia coli serotype O:128 O antigen biosynthesis: 1, 1
- Escherichia coli serotype O:157/Salmonella enterica serotype O:30 O antigen biosynthesis: 1, 1
- Escherichia coli serotype O:152 O antigen biosynthesis: 1, 1
- Salmonella enterica serotype O:13 O antigen biosynthesis: 1, 1
- Escherichia coli serotype O:127 O antigen biosynthesis: 1, 1
- Shigella boydii serotype 6 O antigen biosynthesis: 1, 1
- Escherichia coli serotype O:169 O antigen biosynthesis: 1, 1
- Escherichia coli serotype O:183/Shigella boydii serotype O:10 O antigen biosynthesis: 1, 1
- Escherichia coli serotype O:21/Salmonella enterica serotype O:38 O antigen biosynthesis: 1, 1
- Salmonella enterica serotype O:39 O antigen biosynthesis: 1, 1
- Escherichia coli serotype O:1B/Salmonella enterica serotype O:42 O antigen biosynthesis: 1, 1
- Escherichia coli serotype O:71/Salmonella enterica serotype O:28ac O antigen biosynthesis: 1, 1
- Escherichia coli serotype O:51/Salmonella enterica serotype O:57 O antigen biosynthesis: 1, 1
- Escherichia coli serotype O:177 O antigen biosynthesis: 1, 1
- Escherichia coli serotype O:9 O antigen biosynthesis: 1, 1
- Escherichia coli serotype O:2 O antigen biosynthesis: 1, 1
- Escherichia coli serotype O:50 O antigen biosynthesis: 1, 1
- Escherichia coli serotype O:149/Shigella boydii serotype O1 O antigen biosynthesis: 1, 1
- Escherichia coli serotype O:52 O antigen biosynthesis: 1, 1
- Escherichia coli serotype O:49 O antigen biosynthesis: 1, 1
- peptidoglycan cross-bridge biosynthesis I (S. aureus): 1, 1
- pyruvate fermentation to (R)-acetoin I: 1, 1

Biomass reaction Bacterial Gram-negative biomass reaction: 34.9229 H2O + 40.1655 ATP + 0.00394668 NAD + 0.00394668 CoA + 0.249808 L-Glutamine + 0.249808 L-Glutamate + 0.00394668 NADP + 0.487625 L-Alanine + 0.581552 Glycine + 0.203372 GTP + 0.136423 UTP + 0.126318 CTP + 0.00394668 Tetrahydrofolate + 0.00394668 10-Formyltetrahydrofolate + 0.0246833 dATP + 0.240815 L-Threonine + 0.0254861 dGTP + 0.0246833 TTP + 0.325749 L-Lysine + 0.013799 Bactoprenyl diphosphate + 0.00394668 TPP + 0.00394668 Heme + 0.00729445 Mn2+ + 0.00729445 Zn2+ + 0.00729445 Co2+ + 0.00729445 fe3 + 0.00729445 Ca2+ + 0.00729445 Cu2+ + 0.00729445 Fe2+ + 0.00394668 GSH + 0.0869331 L-Cysteine + 0.130899 L-Tyrosine + 0.280784 L-Arginine + 0.228824 L-Aspartate + 0.228824 L-Asparagine + 0.0899308 L-Histidine + 0.275788 L-Isoleucine + 0.427671 L-Leucine + 0.145888 L-Methionine + 0.175865 L-Phenylalanine + 0.209839 L-Proline + 0.204842 L-Serine + 0.0539585 L-Tryptophan + 0.401691 L-Valine + 0.00394668 ACP + 0.00729445 K+ + 0.00729445 Mg + 0.0254861 dCTP + 0.00729445 Sulfate + 0.00729445 Cl- + 0.00394668 S-Adenosyl-L-methionine + 0.00394668 FAD + 0.00394668 Putrescine + 0.00394668 Spermidine + 0.00394668 5-Methyltetrahydrofolate + 0.00394668 Pyridoxal phosphate + 0.00394668 Riboflavin + 0.00394668 Calomide + 0.00394668 Siroheme + 0.0104044 Phosphatidylglycerol dioctadecanoyl + 0.0104044 Stearoylcardiolipin (B. subtilis) + 0.0104044 Diisoheptadecanoylphosphatidylglycerol + 0.0104044 Isoheptadecanoylcardiolipin (B. subtilis) + 0.0104044 Dianteisoheptadecanoylphosphatidylglycerol + 0.0104044 Anteisoheptadecanoylcardiolipin (B. subtilis) + 0.0104044 phosphatidylethanolamine dioctadecanoyl + 0.0104044 Dianteisoheptadecanoylphosphatidylethanolamine + 0.0104044 Diisoheptadecanoylphosphatidylethanolamine + 0.013799 core oligosaccharide lipid A + 0.013799 Peptidoglycan polymer (n subunits) => 0.731928 PPi + 39.9927 Phosphate + 40 H+ + 40 ADP + 0.00394668 apo-ACP + 0.00394668 Dimethylbenzimidazole + 0.00394668 Cobinamide + 0.013799 Peptidoglycan polymer (n-1 subunits) + Biomass